Pathway: Metabolic pathways - Candidatus Minimicrobia vallesae
KEGG pathway mvl01100
Organism: Candidatus Minimicrobia vallesae (Prokaryotes > Bacteria > Bacteria incertae sedis > Minimicrobia)
Derived from the reference map by orthology, which does not show that the pathway is active here.
Only part of this genome's gene assignments is listed here.
Class: Pathway map

Glycolysis, core module involving three-carbon compounds (module M00002, partly present)
1) Glycerone phosphate <=> D-Glyceraldehyde 3-phosphate. D-Glyceraldehyde 3-phosphate <=> Glycerone phosphate (R01015, EC 5.3.1.1). Catalysed by triosephosphate isomerase (TIM): tpiA (KOY49_03730).
2) D-Glyceraldehyde 3-phosphate <=> 3-Phospho-D-glyceroyl phosphate. D-Glyceraldehyde 3-phosphate + Orthophosphate + NAD+ <=> 3-Phospho-D-glyceroyl phosphate + NADH + H+ (R01061, EC 1.2.1.12). Catalysed by glyceraldehyde 3-phosphate dehydrogenase (phosphorylating): gap (KOY49_03155).
3) 3-Phospho-D-glyceroyl phosphate <=> 3-Phospho-D-glycerate. Reaction R01512.
4) 3-Phospho-D-glycerate <=> 2-Phospho-D-glycerate. Reaction R01518.
5) 2-Phospho-D-glycerate <=> Phosphoenolpyruvate. 2-Phospho-D-glycerate <=> Phosphoenolpyruvate + H2O (R00658, EC 4.2.1.11). Catalysed by enolase 1/2/3: eno (KOY49_02150).
6) Phosphoenolpyruvate <=> Pyruvate. ATP + Pyruvate <=> ADP + Phosphoenolpyruvate (R00200, EC 2.7.1.40). Catalysed by pyruvate kinase: pyk (KOY49_03740).

Further reactions
  D-Ribose 5-phosphate <=> D-Ribulose 5-phosphate (R01056, EC 5.3.1.6). Catalysed by ribose 5-phosphate isomerase B: KOY49_03150.
  S-Adenosyl-L-methionine <=> S-Adenosylmethioninamine. S-Adenosyl-L-methionine + H+ <=> S-Adenosylmethioninamine + CO2 (R00178, EC 4.1.1.50). Catalysed by S-adenosylmethionine decarboxylase: speD (KOY49_01600).
  5'-Methylthioadenosine <=> S-Methyl-5-thio-D-ribose 1-phosphate. 5'-Methylthioadenosine + Orthophosphate <=> Adenine + S-Methyl-5-thio-D-ribose 1-phosphate (R01402, EC 2.4.2.28). Catalysed by purine-nucleoside/S-methyl-5'-thioadenosine phosphorylase / adenosine deaminase: KOY49_03670.
  Guanosine <=> alpha-D-Ribose 1-phosphate. Guanosine + Orthophosphate <=> Guanine + alpha-D-Ribose 1-phosphate (R02147, EC 2.4.2.1). Catalysed by purine-nucleoside/S-methyl-5'-thioadenosine phosphorylase / adenosine deaminase: KOY49_03670.
  Adenosine <=> Inosine. Adenosine + H2O <=> Inosine + Ammonia (R01560, EC 3.5.4.4). Catalysed by purine-nucleoside/S-methyl-5'-thioadenosine phosphorylase / adenosine deaminase: KOY49_03670.
  Inosine <=> Hypoxanthine. Inosine + Orthophosphate <=> Hypoxanthine + alpha-D-Ribose 1-phosphate (R01863, EC 2.4.2.1). Catalysed by purine-nucleoside/S-methyl-5'-thioadenosine phosphorylase / adenosine deaminase: KOY49_03670.
  dTMP <=> dTDP. ATP + dTMP <=> ADP + dTDP (R02094, EC 2.7.4.9). Catalysed by dTMP kinase: tmk (KOY49_02660).
  UDP-N-acetyl-alpha-D-glucosamine <=> UDP-N-acetyl-3-(1-carboxyvinyl)-D-glucosamine. Phosphoenolpyruvate + UDP-N-acetyl-alpha-D-glucosamine <=> UDP-N-acetyl-3-(1-carboxyvinyl)-D-glucosamine + Orthophosphate (R00660, EC 2.5.1.7). Catalysed by UDP-N-acetylglucosamine 1-carboxyvinyltransferase: KOY49_03835.
  UDP-N-acetyl-3-(1-carboxyvinyl)-D-glucosamine <=> UDP-N-acetylmuramate. UDP-N-acetylmuramate + NAD+ <=> UDP-N-acetyl-3-(1-carboxyvinyl)-D-glucosamine + NADH + H+ (R03191, EC 1.3.1.98). Catalysed by UDP-N-acetylmuramate dehydrogenase: murB (KOY49_03895).
  UDP-N-acetyl-3-(1-carboxyvinyl)-D-glucosamine <=> UDP-N-acetylmuramate. UDP-N-acetylmuramate + NADP+ <=> UDP-N-acetyl-3-(1-carboxyvinyl)-D-glucosamine + NADPH + H+ (R03192, EC 1.3.1.98). Catalysed by UDP-N-acetylmuramate dehydrogenase: murB.
  D-Glucose 1-phosphate <=> dTDP-glucose. dTTP + D-Glucose 1-phosphate <=> Diphosphate + dTDP-glucose (R02328, EC 2.7.7.24). Catalysed by glucose-1-phosphate thymidylyltransferase: rfbA (KOY49_04680).
  Ammonia <=> Carbamoyl phosphate. ATP + Ammonia + HCO3- <=> ADP + Carbamoyl phosphate + H2O (R00150, EC 2.7.2.2). Catalysed by carbamate kinase: arcC (KOY49_04380).
  Phosphoenolpyruvate <=> Pyruvate. Nucleoside triphosphate + Pyruvate <=> NDP + Phosphoenolpyruvate (R02320, EC 2.7.1.40). Catalysed by pyruvate kinase: pyk.
  GDP <=> GTP. GTP + Pyruvate <=> GDP + Phosphoenolpyruvate (R00430, EC 2.7.1.40). Catalysed by pyruvate kinase: pyk.
  Guanine <=> GMP. GMP + Diphosphate <=> Guanine + 5-Phospho-alpha-D-ribose 1-diphosphate (R01229, EC 2.4.2.8). Catalysed by hypoxanthine phosphoribosyltransferase: hpt (KOY49_01360).
  Xanthine <=> Xanthosine 5'-phosphate. Xanthosine 5'-phosphate + Diphosphate <=> Xanthine + 5-Phospho-alpha-D-ribose 1-diphosphate (R02142, EC 2.4.2.8). Catalysed by hypoxanthine phosphoribosyltransferase: hpt.
  Adenosine <=> Adenine. Adenosine + Orthophosphate <=> Adenine + alpha-D-Ribose 1-phosphate (R01561, EC 2.4.2.1). Catalysed by purine-nucleoside/S-methyl-5'-thioadenosine phosphorylase / adenosine deaminase: KOY49_03670.
  dATP <=> dADP. dATP + Pyruvate <=> dADP + Phosphoenolpyruvate (R01138, EC 2.7.1.40). Catalysed by pyruvate kinase: pyk.
  IMP <=> Hypoxanthine. IMP + Diphosphate <=> Hypoxanthine + 5-Phospho-alpha-D-ribose 1-diphosphate (R01132, EC 2.4.2.8). Catalysed by hypoxanthine phosphoribosyltransferase: hpt.
  dUDP <=> dUMP. ATP + dUMP <=> ADP + dUDP (R02098, EC 2.7.4.9). Catalysed by dTMP kinase: tmk.
  UDP-N-acetylmuramoyl-L-alanyl-D-glutamyl-6-carboxy-L-lysyl-D-alanyl-D-alanine <=> Undecaprenyl-diphospho-N-acetylmuramoyl-L-alanyl-D-glutamyl-meso-2,6-diaminopimeloyl-D-alanyl-D-alanine. UDP-N-acetylmuramoyl-L-alanyl-D-glutamyl-6-carboxy-L-lysyl-D-alanyl-D-alanine + di-trans,poly-cis-Undecaprenyl phosphate <=> UMP + Undecaprenyl-diphospho-N-acetylmuramoyl-L-alanyl-D-glutamyl-meso-2,6-diaminopimeloyl-D-alanyl-D-alanine (R05630, EC 2.7.8.13). Catalysed by phospho-N-acetylmuramoyl-pentapeptide-transferase: KOY49_01560.
  Sucrose <=> D-Glucose + D-Fructose. Sucrose + H2O <=> D-Fructose + D-Glucose (R00801, EC 3.2.1.20). Catalysed by alpha-glucosidase: KOY49_02820.
  dGDP <=> dGTP. dGTP + Pyruvate <=> dGDP + Phosphoenolpyruvate (R01858, EC 2.7.1.40). Catalysed by pyruvate kinase: pyk.
  HCO3- <=> CO2. HCO3- + H+ <=> CO2 + H2O (R10092, EC 4.2.1.1). Catalysed by carbonic anhydrase: KOY49_01845.
  Maltose <=> D-Glucose. Maltose + H2O <=> 2 D-Glucose (R00028, EC 3.2.1.20). Catalysed by alpha-glucosidase: KOY49_02820.
  3'-Phosphoadenylyl sulfate <=> Adenylyl sulfate. 3'-Phosphoadenylyl sulfate + H2O <=> Adenylyl sulfate + Orthophosphate (R00508, EC 3.1.3.7). Catalysed by bifunctional oligoribonuclease and PAP phosphatase NrnA: KOY49_00405.
  UDPMurNAc(oyl-L-Ala-D-gamma-Glu-L-Lys-D-Ala-D-Ala) <=> MurAc(oyl-L-Ala-D-gamma-Glu-L-Lys-D-Ala-D-Ala)-diphospho-undecaprenol. UDPMurNAc(oyl-L-Ala-D-gamma-Glu-L-Lys-D-Ala-D-Ala) + di-trans,poly-cis-Undecaprenyl phosphate <=> UMP + MurAc(oyl-L-Ala-D-gamma-Glu-L-Lys-D-Ala-D-Ala)-diphospho-undecaprenol (R05629, EC 2.7.8.13). Catalysed by phospho-N-acetylmuramoyl-pentapeptide-transferase: KOY49_01560.
  UDP-N-acetylmuramoyl-L-alanine <=> UDP-N-acetylmuramate. ATP + UDP-N-acetylmuramate + L-Alanine <=> ADP + Orthophosphate + UDP-N-acetylmuramoyl-L-alanine (R03193, EC 6.3.2.8). Catalysed by UDP-N-acetylmuramate--alanine ligase: KOY49_04280.
  Carbamate <=> Carbamoyl phosphate. ATP + Carbamate <=> ADP + Carbamoyl phosphate (R01395, EC 2.7.2.2). Catalysed by carbamate kinase: arcC.
  D-Allose 6-phosphate <=> D-Allulose 6-phosphate (R09030, EC 5.3.1.6). Catalysed by ribose 5-phosphate isomerase B: KOY49_03150.
  Glutaminyl-tRNA <=> L-Glutamyl-tRNA(Gln). Glutaminyl-tRNA + L-Glutamate + Orthophosphate + ADP <=> L-Glutamyl-tRNA(Gln) + L-Glutamine + ATP + H2O (R03905, EC 6.3.5.7). Catalysed by aspartyl-tRNA(Asn)/glutamyl-tRNA(Gln) amidotransferase subunit A: gatA (KOY49_03070); aspartyl-tRNA(Asn)/glutamyl-tRNA(Gln) amidotransferase subunit C: gatC (KOY49_03075).
  L-Selenomethionine <=> Selenomethionyl-tRNA(Met). ATP + L-Selenomethionine + tRNA(Met) <=> AMP + Diphosphate + Selenomethionyl-tRNA(Met) (R04773, EC 6.1.1.10). Catalysed by methionyl-tRNA synthetase: metG (KOY49_03650).
